NAD and NADP cofactor biosynthesis global in Staphylococcus aureus subsp. aureus N315
Subsystem of Staphylococcus_aureus_subsp._aureus_N315_SEED_model (yw595/SEED), a genome-scale metabolic model of Staphylococcus aureus subsp. aureus N315. It holds 6 reactions and 6 genes.

reaction | equation | compartment | EC | gene rule | PMID
rxn00775_2: ADPribose ribophosphohydrolase | H2O + ADPribose => AMP + ribose-5-phosphate | cytosol | 3.6.1.13 | peg.1375 | -
rxn02155_2: ATP:nicotinamide-nucleotide adenylyltransferase | ATP + Nicotinate ribonucleotide <=> PPi + Deamido-NAD | cytosol | 2.7.7.18 | peg.1469 | -
rxn00138_2: Deamino-NAD+:ammonia ligase (AMP-forming) | ATP + NH3 + Deamido-NAD => NAD + PPi + AMP | cytosol | 6.3.1.5, 6.3.5.1 | peg.1781 | -
rxn00938_2: Nicotinamide amidohydrolase | H2O + Nicotinamide => NH3 + Niacin | cytosol | 3.5.1.19, 3.5.1.4 | peg.1787 | -
rxn01265_2: Nicotinate D-ribonucleotide:pyrophosphate phosphoribosyltransferase | PPi + Nicotinate ribonucleotide <=> H+ + PRPP + Niacin | cytosol | 2.4.2.11 | peg.1782 | -
rxn00077_2: ATP:NAD+ 2'-phosphotransferase | ATP + NAD <=> NADP + ADP | cytosol | 2.7.1.23 | peg.889 | -

Genes: peg.1375, peg.1469, peg.1787, peg.1782, peg.1781, peg.889